# Cardiolipin Biosynthesis CL(i-14:0/a-13:0/i-24:0/18:2(9Z,11Z)) (SMP0061137, PW062088)

Organism: Homo sapiens
Category: Disease

## Steps
1. NADH + Dihydroxyacetone phosphate + Hydrogen Ion => NAD + Glycerol 3-phosphate; catalysed by Glycerol-3-phosphate dehydrogenase [NAD(+)], cytoplasmic (GPD1)
2. Isotetradecanoyl-CoA + Glycerol 3-phosphate => Coenzyme A + LPA(i-14:0/0:0); catalysed by Glycerol-3-phosphate acyltransferase 1, mitochondrial (GPAM)
3. LPA(i-14:0/0:0) + Anteisotridecanoyl-CoA => Coenzyme A + PA(i-14:0/a-13:0); catalysed by 1-acyl-sn-glycerol-3-phosphate acyltransferase epsilon (AGPAT5)
4. Cytidine triphosphate + PA(i-14:0/a-13:0) => CDP-DG(i-14:0/a-13:0) + Pyrophosphate; catalysed by Phosphatidate cytidylyltransferase 2 (CDS2); EC 2.7.7.41
5. CDP-DG(i-14:0/a-13:0) + Glycerol 3-phosphate => Cytidine monophosphate + PGP(i-14:0/a-13:0); catalysed by CDP-diacylglycerol--glycerol-3-phosphate 3-phosphatidyltransferase, mitochondrial (PGS1); EC 2.7.8.5
6. Water + PGP(i-14:0/a-13:0) => PG(i-14:0/a-13:0) + Phosphate; catalysed by Phosphatidylglycerophosphatase and protein-tyrosine phosphatase 1 (PTPMT1)
7. CDP-DG(i-24:0/18:2(9Z,11Z)) + PG(i-14:0/a-13:0) => Cytidine monophosphate + CL(i-14:0/a-13:0/i-24:0/18:2(9Z,11Z)); catalysed by Cardiolipin synthase (CRLS1)

## Linked pathways
Glycolysis via Dihydroxyacetone phosphate

## Proteins
Phosphatidate cytidylyltransferase 2 (CDS2, O95674); Cardiolipin synthase (CRLS1, Q9UJA2); CDP-diacylglycerol--glycerol-3-phosphate 3-phosphatidyltransferase, mitochondrial (PGS1, Q32NB8); Glycerol-3-phosphate acyltransferase 1, mitochondrial (GPAM, Q9HCL2); Glycerol-3-phosphate dehydrogenase [NAD(+)], cytoplasmic (GPD1, P21695); Phosphatidylglycerophosphatase and protein-tyrosine phosphatase 1 (PTPMT1, Q8WUK0); 1-acyl-sn-glycerol-3-phosphate acyltransferase epsilon (AGPAT5, Q9NUQ2)

## Metabolites
Anteisotridecanoyl-CoA; CDP-DG(i-14:0/a-13:0); CDP-DG(i-24:0/18:2(9Z,11Z)); CL(i-14:0/a-13:0/i-24:0/18:2(9Z,11Z)); Coenzyme A; Cytidine monophosphate; Cytidine triphosphate; Dihydroxyacetone phosphate; Glycerol 3-phosphate; Hydrogen Ion; Isotetradecanoyl-CoA; LPA(i-14:0/0:0); NAD; NADH; PA(i-14:0/a-13:0); PG(i-14:0/a-13:0); PGP(i-14:0/a-13:0); Phosphate; Pyrophosphate; Water

## Description
Cardiolipin (CL) is an important component of the inner mitochondrial membrane where it constitutes about 20% of the total lipid composition. It is essential for the optimal function of numerous enzymes that are involved in mitochondrial energy metabolism. (Wikipedia) Cardiolipin biosynthesis occurs mainly in the mitochondria, but there also exists an alternative synthesis route for CDP-diacylglycerol that takes place in the endoplasmic reticulum. This second route may supplement this pathway. All membrane-localized enzymes are coloured dark green in the image. First, dihydroxyacetone phosphate (or glycerone phosphate) from glycolysis is used by the cytosolic enzyme glycerol-3-phosphate dehydrogenase [NAD(+)] to synthesize sn-glycerol 3-phosphate. Second, the mitochondrial outer membrane enzyme glycerol-3-phosphate acyltransferase esterifies an acyl-group to the sn-1 position of sn-glycerol 3-phosphate to form 1-acyl-sn-glycerol 3-phosphate (lysophosphatidic acid or LPA). Third, the enzyme 1-acyl-sn-glycerol-3-phosphate acyltransferase converts LPA into phosphatidic acid (PA or 1,2-diacyl-sn-glycerol 3-phosphate) by esterifying an acyl-group to the sn-2 position of the glycerol backbone. PA is then transferred to the inner mitochondrial membrane to continue cardiolipin synthesis. Fourth, magnesium-dependent phosphatidate cytidylyltransferase catalyzes the conversion of PA into CDP-diacylglycerol. Fifth, CDP-diacylglycerol--glycerol-3-phosphate 3-phosphatidyltransferase synthesizes phosphatidylglycerophosphate (PGP). Sixth, phosphatidylglycerophosphatase and protein-tyrosine phosphatase dephosphorylates PGP to form phosphatidylglycerol (PG). Last, cardiolipin synthase catalyzes the synthesis of cardiolipin by transferring a phosphatidyl group from a second CDP-diacylglycerol to PG. It requires a divalent metal cation cofactor. Newly synthesized cardiolipins undergo remodeling, a process carried out by the enzyme tafazzin. A mutated tafazzin gene disrupts this post-synthetic remodeling and causes Barth syndrome (BTHS), an X-linked human disease (PMID: 16973164). BTHS patients seem to lack acyl specificity and consequently, many potential cardiolipin species can exist (PMID: 16226238).

## References
PMID 16678169, PMID 21173190, PMID 22409430, PMID 18238778, PMID 16460752, PMID 24549054, PMID 7772607, PMID 14702039, PMID 17974005